# Cardiolipin Biosynthesis CL(i-14:0/16:0/18:0/i-24:0) (PW237440)

Organism: Homo sapiens
Category: Metabolic

## Description
Cardiolipin (CL) is an important component of the inner mitochondrial membrane where it constitutes about 20% of the total lipid composition. It is essential for the optimal function of numerous enzymes that are involved in mitochondrial energy metabolism (Wikipedia). Cardiolipin biosynthesis occurs mainly in the mitochondria, but there also exists an alternative synthesis route for CDP-diacylglycerol that takes place in the endoplasmic reticulum. This second route may supplement this pathway. All membrane-localized enzymes are coloured dark green in the image. First, dihydroxyacetone phosphate (or glycerone phosphate) from glycolysis is used by the cytosolic enzyme glycerol-3-phosphate dehydrogenase [NAD(+)] to synthesize sn-glycerol 3-phosphate. Second, the mitochondrial outer membrane enzyme glycerol-3-phosphate acyltransferase esterifies an acyl-group to the sn-1 position of sn-glycerol 3-phosphate to form 1-acyl-sn-glycerol 3-phosphate (lysophosphatidic acid or LPA). Third, the enzyme 1-acyl-sn-glycerol-3-phosphate acyltransferase converts LPA into phosphatidic acid (PA or 1,2-diacyl-sn-glycerol 3-phosphate) by esterifying an acyl-group to the sn-2 position of the glycerol backbone. PA is then transferred to the inner mitochondrial membrane to continue cardiolipin synthesis. Fourth, magnesium-dependent phosphatidate cytidylyltransferase catalyzes the conversion of PA into CDP-diacylglycerol. Fifth, CDP-diacylglycerol--glycerol-3-phosphate 3-phosphatidyltransferase synthesizes phosphatidylglycerophosphate (PGP). Sixth, phosphatidylglycerophosphatase and protein-tyrosine phosphatase dephosphorylates PGP to form phosphatidylglycerol (PG). Last, cardiolipin synthase catalyzes the synthesis of cardiolipin by transferring a phosphatidyl group from a second CDP-diacylglycerol to PG. It requires a divalent metal cation cofactor.

## Reactions among these elements
1. Dihydroxyacetone phosphate + NADH => Glycerol 3-phosphate + NAD; catalyst: Glycerol-3-phosphate dehydrogenase [NAD(+)], cytoplasmic (GPD1)
2. Isotetradecanoyl-CoA + Glycerol 3-phosphate => Coenzyme A + LysoPA(i-14:0/0:0); catalyst: Glycerol-3-phosphate acyltransferase (GPAM)

## Proteins
Glycerol-3-phosphate dehydrogenase [NAD(+)], cytoplasmic (GPD1, P21695); 1-Acyl-sn-glycerol-3-phosphate acyltransferase epsilon (AGPAT5, Q9NUQ2); Phosphatidate cytidylyltransferase 2 (CDS2, O95674); CDP-diacylglycerol--glycerol-3-phosphate 3-phosphatidyltransferase, mitochondrial (PGS1, Q32NB8); Phosphatidylglycerophosphatase and protein-tyrosine phosphatase 1 (PTPMT1, Q8WUK0); Cardiolipin synthase (CRLS1, Q9UJA2); Glycerol-3-phosphate acyltransferase

## Genes in the diagram
GPAM

## Metabolites
Coenzyme A; Cytidine monophosphate; Cytidine triphosphate; Dihydroxyacetone phosphate; Glycerol 3-phosphate; Hydrogen Ion; Isotetradecanoyl-CoA; LysoPA(i-14:0/0:0); NAD; NADH; PG(16:0/16:0); Phosphate; Pyrophosphate; Water

## References
PMID 16678169, PMID 21173190, PMID 22409430, PMID 16460752